# Cardiolipin Biosynthesis CL(18:0/20:4(5Z,8Z,11Z,14Z)/18:1(9Z)/20:4(5Z,8Z,11Z,14Z)) (SMP0078456, PW079472)

Organism: Bos taurus
Category: Metabolic

## Description
Cardiolipin (CL) is an important component of the inner mitochondrial membrane where it constitutes about 20% of the total lipid composition. It is essential for the optimal function of numerous enzymes that are involved in mitochondrial energy metabolism. (Wikipedia) Cardiolipin biosynthesis occurs mainly in the mitochondria, but there also exists an alternative synthesis route for CDP-diacylglycerol that takes place in the endoplasmic reticulum. This second route may supplement this pathway. All membrane-localized enzymes are coloured dark green in the image. First, dihydroxyacetone phosphate (or glycerone phosphate) from glycolysis is used by the cytosolic enzyme glycerol-3-phosphate dehydrogenase [NAD(+)] to synthesize sn-glycerol 3-phosphate. Second, the mitochondrial outer membrane enzyme glycerol-3-phosphate acyltransferase esterifies an acyl-group to the sn-1 position of sn-glycerol 3-phosphate to form 1-acyl-sn-glycerol 3-phosphate (lysophosphatidic acid or LPA). Third, the enzyme 1-acyl-sn-glycerol-3-phosphate acyltransferase converts LPA into phosphatidic acid (PA or 1,2-diacyl-sn-glycerol 3-phosphate) by esterifying an acyl-group to the sn-2 position of the glycerol backbone. PA is then transferred to the inner mitochondrial membrane to continue cardiolipin synthesis. Fourth, magnesium-dependent phosphatidate cytidylyltransferase catalyzes the conversion of PA into CDP-diacylglycerol. Fifth, CDP-diacylglycerol--glycerol-3-phosphate 3-phosphatidyltransferase synthesizes phosphatidylglycerophosphate (PGP). Sixth, phosphatidylglycerophosphatase and protein-tyrosine phosphatase dephosphorylates PGP to form phosphatidylglycerol (PG). Last, cardiolipin synthase catalyzes the synthesis of cardiolipin by transferring a phosphatidyl group from a second CDP-diacylglycerol to PG. It requires a divalent metal cation cofactor.

## Proteins
Glycerol-3-phosphate dehydrogenase [NAD(+)], cytoplasmic (GPD1, Q5EA88); Phosphatidate cytidylyltransferase 2 (CDS2, A0JNC1); Dihydroxyacetone phosphate acyltransferase (GNPAT, A4IF87); CDP-diacylglycerol--glycerol-3-phosphate 3-phosphatidyltransferase, mitochondrial (PGS1, Q2KJ28); CRLS1 protein (CRLS1, A5PJS7); Protein tyrosine phosphatase, mitochondrial 1 (PTPMT1, Q2NKZ7); 1-acyl-sn-glycerol-3-phosphate acyltransferase delta (AGPAT4, Q5E9R2)

## Metabolites
Arachidonyl-CoA; CDP-DG(18:0/20:4(5Z,8Z,11Z,14Z)); CDP-DG(18:1(9Z)/20:4(5Z,8Z,11Z,14Z)); CL(18:0/20:4(5Z,8Z,11Z,14Z)/18:1(9Z)/20:4(5Z,8Z,11Z,14Z)); Coenzyme A; Cytidine monophosphate; Cytidine triphosphate; Dihydroxyacetone phosphate; Glycerol 3-phosphate; Hydrogen Ion; LPA(18:0/0:0); NAD; NADH; PA(18:0/20:4(5Z,8Z,11Z,14Z)); PG(18:0/20:4(5Z,8Z,11Z,14Z)); PGP(18:0/20:4(5Z,8Z,11Z,14Z)); Phosphate; Pyrophosphate; Stearoyl-CoA; Water

## Reactions and transport
1. NADH + Dihydroxyacetone phosphate + Hydrogen Ion => NAD + Glycerol 3-phosphate; catalysed by Glycerol-3-phosphate dehydrogenase [NAD(+)], cytoplasmic (GPD1)
2. Stearoyl-CoA + Glycerol 3-phosphate => Coenzyme A + LPA(18:0/0:0); catalysed by Dihydroxyacetone phosphate acyltransferase (GNPAT)
3. LPA(18:0/0:0) + Arachidonyl-CoA => Coenzyme A + PA(18:0/20:4(5Z,8Z,11Z,14Z)); catalysed by 1-acyl-sn-glycerol-3-phosphate acyltransferase delta (AGPAT4)
4. Transport: PA(18:0/20:4(5Z,8Z,11Z,14Z)) [Mitochondrial Outer Membrane] => PA(18:0/20:4(5Z,8Z,11Z,14Z)) [Mitochondrial Inner Membrane]
5. Cytidine triphosphate + PA(18:0/20:4(5Z,8Z,11Z,14Z)) => CDP-DG(18:0/20:4(5Z,8Z,11Z,14Z)) + Pyrophosphate; catalysed by Phosphatidate cytidylyltransferase 2 (CDS2); EC 2.7.7.41
6. CDP-DG(18:0/20:4(5Z,8Z,11Z,14Z)) + Glycerol 3-phosphate => PGP(18:0/20:4(5Z,8Z,11Z,14Z)) + Cytidine monophosphate; catalysed by CDP-diacylglycerol--glycerol-3-phosphate 3-phosphatidyltransferase, mitochondrial (PGS1); EC 2.7.8.5
7. PGP(18:0/20:4(5Z,8Z,11Z,14Z)) + Water => PG(18:0/20:4(5Z,8Z,11Z,14Z)) + Phosphate; catalysed by Protein tyrosine phosphatase, mitochondrial 1 (PTPMT1)
8. CDP-DG(18:1(9Z)/20:4(5Z,8Z,11Z,14Z)) + PG(18:0/20:4(5Z,8Z,11Z,14Z)) => Cytidine monophosphate + CL(18:0/20:4(5Z,8Z,11Z,14Z)/18:1(9Z)/20:4(5Z,8Z,11Z,14Z)); catalysed by CRLS1 protein (CRLS1)

## Linked pathways
Glycolysis via Dihydroxyacetone phosphate